Tyrosine metabolism in Clostridium sp SS2 1
Subsystem of AGORA2 Clostridium sp SS2 1, a genome-scale metabolic model of Clostridium sp SS2 1, version 2.01. It holds 4 reactions and 7 genes.

1. 2-iminoacetate synthase (2IMZS)
   S-Adenosyl-L-methionine + NADPH + L-tyrosine ⇌ 5-Deoxyadenosine + H+ + Iminoglycine + L-methionine + NADP+ + p-Cresol  (cytosol)
   Genes: 411484.7.1295.peg

2. prephenate dehydrogenase (PPND), EC 1.3.1.12
   NAD+ + Prephenate → 3-(4-hydroxyphenyl)pyruvate + CO2 + NADH  (cytosol)
   Genes: 411484.7.937_15.peg

3. Tyrosine Transaminase (TYRTA), EC 2.6.1.1, 2.6.1.5, 2.6.1.57, 2.6.1.9
   2-Oxoglutarate + L-tyrosine ⇌ 3-(4-hydroxyphenyl)pyruvate + L-glutamate  (cytosol)
   Genes: 411484.7.104_20.peg or 411484.7.105_16_21.peg or 411484.7.105_16_21.peg or 411484.7.1772_21.peg or 411484.7.691_21.peg

4. PrephenateNADP+ oxidoreductase(decarboxylating) (PPND2), EC 1.3.1.13
   NADP+ + Prephenate → 3-(4-hydroxyphenyl)pyruvate + CO2 + NADPH  (cytosol)
   Genes: 411484.7.peg.937